One subsystem of Geobacter_sulfurreducens_PCA_SEED_model (yw595/SEED), a genome-scale metabolic model of Geobacter sulfurreducens PCA: 4 reactions and 4 genes.

reaction | equation | compartment | EC | gene rule | PMID
D-erythrose 4-phosphate:NAD+ oxidoreductase | H2O + NAD + D-Erythrose4-phosphate <=> NADH + 2 H+ + 4-Phosphoerythronate | cytosol | 1.2.1.72 | peg.1618 | -
pyridoxine 5'-phosphate synthase | 1-deoxy-D-xylulose5-phosphate + 3-Amino-2-oxopropyl phosphate => 2 H2O + Phosphate + 2 H+ + Pyridoxine phosphate | cytosol | 2.6.99.2 | peg.1792 | -
NAD-dependent threonine 4-phosphate dehydrogenase | NAD + 4-(Phosphonooxy)-threonine <=> NADH + H+ + 2-Amino-3-oxo-4-phosphonooxybutyrate | cytosol | 1.1.1.262 | peg.115 | -
O-Phospho-4-hydroxy-L-threonine:2-oxoglutarate aminotransferase | 2-Oxoglutarate + 4-(Phosphonooxy)-threonine <=> L-Glutamate + 2-Oxo-3-hydroxy-4-phosphobutanoate | cytosol | 2.6.1.52 | peg.3239 | -

Subsystem: Pyridoxin (Vitamin B6) Biosynthesis